Lactobacillus plantarum strain ATCC 8014 (Tjmoutinho/Lactobacillus): Pentose phosphate pathway
Organism: Lactiplantibacillus plantarum
14 reactions and 20 genes.
The model file names no subsystems; reactions are grouped by the subsystem or pathway that their identifiers have in BiGG, VMH, KEGG or MetaCyc, so a group may be only a fragment of its pathway.

1. ATP:D-ribose 5-phosphotransferase (rxn00772_c), EC 2.7.1.15
   ATP + D-Ribose <-> ADP + H+ + ribose-5-phosphate  (cytosol)
   Genes: 1590_._586_._peg_._1870 or 1590_._586_._peg_._723

2. ATP:D-ribose-5-phosphate diphosphotransferase (rxn00770_c), EC 2.7.6.1
   ATP + ribose-5-phosphate <-> AMP + H+ + PRPP  (cytosol)
   Genes: 1590_._586_._peg_._402 or 1590_._586_._peg_._649

3. Sedoheptulose-7-phosphate:D-glyceraldehyde-3-phosphate glycolaldehyde transferase (rxn01200_c), EC 2.2.1.1
   Glyceraldehyde3-phosphate + Sedoheptulose7-phosphate <-> ribose-5-phosphate + D-Xylulose5-phosphate  (cytosol)
   Genes: 1590_._586_._peg_._1764

4. D-Ribose 1,5-phosphomutase (rxn00778_c), EC 5.4.2.2, 5.4.2.7
   Ribose 1-phosphate <-> ribose-5-phosphate  (cytosol)
   Genes: 1590_._586_._peg_._14 or 1590_._586_._peg_._64

5. D-Ribulose-5-phosphate 3-epimerase (rxn01116_c), EC 5.1.3.1
   D-Ribulose5-phosphate <-> D-Xylulose5-phosphate  (cytosol)
   Genes: 1590_._586_._peg_._2916 or 1590_._586_._peg_._2575

6. D-Xylulose 5-phosphate D-glyceraldehyde-3-phosphate-lyase (adding phosphate; acetyl-phosphate-forming) (rxn01187_c), EC 4.1.2.22, 4.1.2.9
   Phosphate + D-Xylulose5-phosphate -> H2O + Glyceraldehyde3-phosphate + Acetylphosphate  (cytosol)
   Genes: 1590_._586_._peg_._1000 or 1590_._586_._peg_._1776

7. 2-dehydro-3-deoxy-D-gluconate-6-phosphate D-glyceraldehyde-3-phosphate-lyase (rxn03884_c), EC 4.1.2.-, 4.1.2.14
   2-Keto-3-deoxy-6-phosphogluconate <-> Pyruvate + Glyceraldehyde3-phosphate  (cytosol)
   Genes: 1590_._586_._peg_._2110 and 1590_._586_._peg_._2110

8. sedoheptulose-7-phosphate:D-glyceraldehyde-3-phosphate glyceronetransferase (rxn01333_c), EC 2.2.1.2
   Glyceraldehyde3-phosphate + Sedoheptulose7-phosphate <-> D-fructose-6-phosphate + D-Erythrose4-phosphate  (cytosol)
   Genes: 1590_._586_._peg_._1765 or 1590_._586_._peg_._952

9. ATP:2-dehydro-3-deoxy-D-gluconate 6-phosphotransferase (rxn01123_c), EC 2.7.1.178, 2.7.1.45
   ATP + 2-keto-3-deoxygluconate <-> ADP + H+ + 2-Keto-3-deoxy-6-phosphogluconate  (cytosol)
   Genes: 1590_._586_._peg_._107

10. Deoxyribokinase (rxn01987_c), EC 2.7.1.15
   ADP + H+ + deoxyribose-5-phosphate <-> ATP + Thyminose  (cytosol)
   Genes: 1590_._586_._peg_._1870 or 1590_._586_._peg_._723

11. ATP:D-Gluconate 6-phosphotransferase (rxn01275_c), EC 2.7.1.12
   ATP + GLCN <-> ADP + H+ + 6-Phospho-D-gluconate  (cytosol)
   Genes: 1590_._586_._peg_._2600 or 1590_._586_._peg_._2600

12. 6-Phospho-D-gluconate:NADP+ 2-oxidoreductase (decarboxylating) (rxn01115_c), EC 1.1.1.351, 1.1.1.44
   NADP + 6-Phospho-D-gluconate -> NADPH + CO2 + D-Ribulose5-phosphate  (cytosol)
   Genes: 1590_._586_._peg_._2601 or 1590_._586_._peg_._2845

13. beta-D-Glucose-6-phosphate:NADP+ 1-oxoreductase (rxn01975_c), EC 1.1.1.49
   NADP + beta-D-Glucose 6-phosphate <-> NADPH + H+ + 6-phospho-D-glucono-1-5-lactone  (cytosol)
   Genes: 1590_._586_._peg_._1018

14. 6-Phospho-D-glucono-1,5-lactone lactonohydrolase (rxn01476_c), EC 3.1.1.31
   H2O + 6-phospho-D-glucono-1-5-lactone -> H+ + 6-Phospho-D-gluconate  (cytosol)
   Genes: 1590_._586_._peg_._692